# Cysteine and methionine metabolism - Neisseria meningitidis alpha710 (serogroup B)
KEGG pathway nmp00270
Organism: Neisseria meningitidis alpha710 (serogroup B) (Prokaryotes > Bacteria > Betaproteobacteria > Neisseria)
Derived from the reference map by orthology, which does not show that the pathway is active here.
Class: Metabolism > Amino acid metabolism

Cysteine and methionine are sulfur-containing amino acids. Cysteine is synthesized from serine through different pathways in different organism groups. In bacteria and plants, cysteine is converted from serine (via acetylserine) by transfer of hydrogen sulfide. In animals, methionine-derived homocysteine is used as sulfur source and its condensation product with serine (cystathionine) is converted to cysteine. Cysteine is metabolized to pyruvate in multiple routes. Methionine is an essential amino acid, which animals cannot synthesize. In bacteria and plants, methionine is synthesized from aspartate. S-Adenosylmethionine (SAM), synthesized from methionine and ATP, is a methyl group donor in many important transfer reactions including DNA methylation for regulation of gene expression. SAM may also be used to regenerate methionine in the methionine salvage pathway.

[Cysteine biosynthesis, serine => cysteine (module M00021, complete in this genome)]
(1) L-Serine <=> O-Acetyl-L-serine. L-Serine + Acetyl-CoA <=> O-Acetyl-L-serine + CoA (R00586, EC 2.3.1.30). Catalysed by serine O-acetyltransferase: NMBB_0614.
(2) O-Acetyl-L-serine + Hydrogen sulfide => L-Cysteine. O-Acetyl-L-serine + Hydrogen sulfide <=> L-Cysteine + Acetate (R00897, EC 2.5.1.47). Catalysed by cysteine synthase: NMBB_0861.

[Methionine biosynthesis, aspartate => homoserine => methionine (module M00017, partly present)]
(1) L-Aspartate => 4-Phospho-L-aspartate. ATP + L-Aspartate <=> ADP + 4-Phospho-L-aspartate (R00480, EC 2.7.2.4). Catalysed by aspartate kinase: NMBB_1722.
(2) 4-Phospho-L-aspartate => L-Aspartate 4-semialdehyde. L-Aspartate 4-semialdehyde + Orthophosphate + NADP+ <=> 4-Phospho-L-aspartate + NADPH + H+ (R02291, EC 1.2.1.11). Catalysed by aspartate-semialdehyde dehydrogenase: asd (NMBB_2392).
(3) L-Aspartate 4-semialdehyde <=> L-Homoserine. L-Homoserine + NAD+ <=> L-Aspartate 4-semialdehyde + NADH + H+ (R01773, EC 1.1.1.3). Catalysed by homoserine dehydrogenase: NMBB_1313. Alternatively: L-Homoserine + NADP+ <=> L-Aspartate 4-semialdehyde + NADPH + H+ (R01775, EC 1.1.1.3). Catalysed by homoserine dehydrogenase: NMBB_1313.
(4) L-Homoserine <=> O-Succinyl-L-homoserine. Succinyl-CoA + L-Homoserine <=> CoA + O-Succinyl-L-homoserine (R01777, EC 2.3.1.46). Catalysed by homoserine O-acetyltransferase/O-succinyltransferase: NMBB_1691.
(5) O-Succinyl-L-homoserine => L-Cystathionine. O-Succinyl-L-homoserine + L-Cysteine <=> L-Cystathionine + Succinate (R03260, EC 2.5.1.48). Catalysed by cystathionine gamma-synthase: metB (NMBB_0907).
(6) From the product of step 3: L-Homoserine => O-Phospho-L-homoserine. Reaction R01771. No gene is listed for this step.
(7) O-Phospho-L-homoserine => L-Cystathionine. Reaction R13363. No gene is listed for this step.
(8) L-Cystathionine => L-Homocysteine. Reaction R01286. No gene is listed for this step.
(9) L-Homocysteine => L-Methionine. 5-Methyltetrahydropteroyltri-L-glutamate + L-Homocysteine <=> Tetrahydropteroyltri-L-glutamate + L-Methionine (R04405, EC 2.1.1.14). Catalysed by 5-methyltetrahydropteroyltriglutamate--homocysteine methyltransferase: NMBB_1686.

[Cysteine biosynthesis, methionine => cysteine (module M00609, partly present)]
(1) L-Methionine => S-Adenosyl-L-methionine. Orthophosphate + Diphosphate + S-Adenosyl-L-methionine <=> ATP + L-Methionine + H2O (R00177, EC 2.5.1.6). Catalysed by S-adenosylmethionine synthetase: NMBB_2047.
(2) S-Adenosyl-L-methionine => S-Adenosyl-L-homocysteine. Reaction R10404. No gene is listed for this step.
(3) S-Adenosyl-L-homocysteine => S-Ribosyl-L-homocysteine. S-Adenosyl-L-homocysteine + H2O <=> S-Ribosyl-L-homocysteine + Adenine (R00194, EC 3.2.2.9). Catalysed by adenosylhomocysteine nucleosidase: NMBB_0867.
(4) S-Ribosyl-L-homocysteine => L-Homocysteine. S-Ribosyl-L-homocysteine <=> (S)-4,5-Dihydroxypentane-2,3-dione + L-Homocysteine (R01291, EC 4.4.1.21). Catalysed by S-ribosylhomocysteine lyase: NMBB_2269.
(5) L-Homocysteine => L-Cystathionine. Reaction R10305. No gene is listed for this step.
(6) L-Cystathionine <=> L-Cysteine. Reaction R01001. No gene is listed for this step.

[Further reactions]
  S-Adenosylmethioninamine => 5'-Methylthioadenosine. S-Adenosylmethioninamine + Putrescine <=> 5'-Methylthioadenosine + Spermidine (R01920, EC 2.5.1.16). Catalysed by spermidine synthase: NMBB_0970.
  5'-Methylthioadenosine => 5-Methylthio-D-ribose. 5'-Methylthioadenosine + H2O <=> Adenine + 5-Methylthio-D-ribose (R01401, EC 3.2.2.9). Catalysed by adenosylhomocysteine nucleosidase: NMBB_0867.
  5'-Methylthioadenosine => S-Methyl-5-thio-D-ribose 1-phosphate. 5'-Methylthioadenosine + Orthophosphate <=> Adenine + S-Methyl-5-thio-D-ribose 1-phosphate (R01402, EC 2.4.2.28). Catalysed by purine-nucleoside/S-methyl-5'-thioadenosine phosphorylase / adenosine deaminase: NMBB_0795.
  4-Methylthio-2-oxobutanoic acid => L-Methionine. 4-Methylthio-2-oxobutanoic acid + L-Glutamate <=> L-Methionine + 2-Oxoglutarate (R07396, EC 2.6.1.57). Catalysed by aromatic-amino-acid transaminase: NMBB_1930.
  S-Adenosyl-L-methionine => S-Adenosyl-L-homocysteine. S-Adenosyl-L-methionine + DNA cytosine <=> S-Adenosyl-L-homocysteine + 5-Methylcytosine in DNA (R04858, EC 2.1.1.37). Catalysed by DNA (cytosine-5)-methyltransferase 1: NMBB_0821, nmgII1 (NMBB_0927), dcm (NMBB_1112), nmgII3 (NMBB_1418), NMBB_1828.
  L-Homoserine => O-Acetyl-L-homoserine. Acetyl-CoA + L-Homoserine <=> CoA + O-Acetyl-L-homoserine (R01776, EC 2.3.1.31). Catalysed by homoserine O-acetyltransferase/O-succinyltransferase: NMBB_1691.
  O-Acetyl-L-homoserine => L-Homocysteine. O-Acetyl-L-homoserine + Thiosulfate + Thioredoxin + H+ <=> L-Homocysteine + Sulfite + Thioredoxin disulfide + Acetate (R02026). Catalysed by cystathionine gamma-synthase: metB.
  O-Acetyl-L-homoserine => L-Cystathionine. O-Acetyl-L-homoserine + L-Cysteine <=> L-Cystathionine + Acetate (R03217, EC 2.5.1.48). Catalysed by cystathionine gamma-synthase: metB.
  O-Succinyl-L-homoserine => 2-Oxobutanoate. O-Succinyl-L-homoserine + H2O <=> 2-Oxobutanoate + Succinate + Ammonia (R00999, EC 2.5.1.48). Catalysed by cystathionine gamma-synthase: metB.
  2-Oxobutanoate <=> (S)-2-Aminobutanoate. (S)-2-Aminobutanoate + 2-Oxoglutarate <=> 2-Oxobutanoate + L-Glutamate (R10991, EC 2.6.1.42). Catalysed by branched-chain amino acid aminotransferase: NMBB_0376.
  (S)-2-Aminobutanoate => gamma-L-Glutamyl-L-2-aminobutyrate. ATP + L-Glutamate + (S)-2-Aminobutanoate <=> ADP + Orthophosphate + gamma-L-Glutamyl-L-2-aminobutyrate (R10993, EC 6.3.2.2). Catalysed by glutamate---cysteine ligase: NMBB_1364.
  O-Succinyl-L-homoserine => L-Homocysteine. O-Succinyl-L-homoserine + Hydrogen sulfide <=> L-Homocysteine + Succinate (R01288, EC 2.5.1.48, 2.5.1.-). Catalysed by cystathionine gamma-synthase: metB; O-succinylhomoserine sulfhydrylase: NMBB_1839.
  3-Sulfino-L-alanine => 3-Sulfinylpyruvate. 3-Sulfino-L-alanine + 2-Oxoglutarate <=> 3-Sulfinylpyruvate + L-Glutamate (R02619, EC 2.6.1.1). Catalysed by aspartate aminotransferase: NMBB_0585.
  L-Cysteine <=> Mercaptopyruvate. L-Cysteine + 2-Oxoglutarate <=> Mercaptopyruvate + Glutamate (R00896, EC 2.6.1.1). Catalysed by aspartate aminotransferase: NMBB_0585.
  L-Cysteate <=> 3-Sulfopyruvate. L-Cysteate + 2-Oxoglutarate <=> 3-Sulfopyruvate + L-Glutamate (R02433, EC 2.6.1.1). Catalysed by aspartate aminotransferase: NMBB_0585.
  L-Serine => Dehydroalanine. L-Serine <=> Dehydroalanine + H2O (R00590, EC 4.3.1.17). Catalysed by L-serine dehydratase: NMBB_0224.
  O-Phospho-L-serine <=> 3-Phosphonooxypyruvate. O-Phospho-L-serine + 2-Oxoglutarate <=> 3-Phosphonooxypyruvate + L-Glutamate (R04173, EC 2.6.1.52). Catalysed by phosphoserine aminotransferase: NMBB_1871.
  O-Phospho-L-serine => L-Cysteine. O-Phospho-L-serine + Hydrogen sulfide <=> L-Cysteine + Orthophosphate (R07274, EC 2.5.1.47). Catalysed by cysteine synthase: NMBB_0861.
  L-Methionine S-oxide => L-Methionine. L-Methionine + Thioredoxin disulfide + H2O <=> L-Methionine S-oxide + Thioredoxin (R02025, EC 1.8.4.14). Catalysed by L-methionine (R)-S-oxide reductase: NMBB_2151.

[Compounds on the reference map, across all species]
S-Adenosyl-L-methionine; S-Adenosyl-L-homocysteine; Pyruvate; L-Alanine; L-Aspartate; Glutathione; Sulfate; L-Serine; L-Methionine; Sulfite; L-Cysteine; 2-Oxobutanoate; L-Homocysteine; 5'-Methylthioadenosine; 3-Phospho-D-glycerate; L-Homoserine; Hydrogen sulfide; Methanethiol; L-Aspartate 4-semialdehyde; L-Cystine; L-Cysteate; 3-Sulfino-L-alanine; D-Cysteine; Mercaptopyruvate; O-Acetyl-L-serine; O-Phospho-L-serine; O-Acetyl-L-homoserine; O-Phospho-L-homoserine; O-Succinyl-L-homoserine; S-Adenosylmethioninamine; 4-Methylthio-2-oxobutanoic acid; 1-Aminocyclopropane-1-carboxylate; L-Homocystine; Thiocysteine; Dehydroalanine; L-Cystathionine; (S)-2-Aminobutanoate; L-Methionine S-oxide; 4-Phospho-L-aspartate; 5-Methylthio-D-ribose; N-Formylmethionine; 3-Phosphonooxypyruvate; S-Inosyl-L-homocysteine; S-Ribosyl-L-homocysteine; S-Methyl-5-thio-D-ribose 1-phosphate; S-Methyl-5-thio-D-ribulose 1-phosphate; Nicotianamine; Aminoacyl-L-methionine; S-Glutathionyl-L-cysteine; 3-Sulfinylpyruvate; 3-Sulfopyruvate; 3-Mercaptolactate; S-Sulfo-L-cysteine; Ethylene; 3-(Methylthio)propanoate; Sulfur dioxide; 1-Deoxy-D-xylulose 5-phosphate; HSO3-; (S)-3-Sulfolactate; (2R)-3-Sulfolactate; 1,2-Dihydroxy-5-(methylthio)pent-1-en-3-one; 2,3-Diketo-5-methylthiopentyl-1-phosphate; 2-Hydroxy-3-keto-5-methylthiopentenyl-1-phosphate; N-Acyl-L-homoserine lactone; 5'-S-Methyl-5'-thioinosine; gamma-L-Glutamyl-L-2-aminobutyrate; Ophthalmate; S-Methyl-1-thio-D-xylulose 5-phosphate

[Modules complete in this genome]
  Cysteine biosynthesis, serine => cysteine (M00021)

[Related pathways]
  Glycolysis / Gluconeogenesis; Alanine, aspartate and glutamate metabolism; Glycine, serine and threonine metabolism; Valine, leucine and isoleucine biosynthesis; Taurine and hypotaurine metabolism; Glutathione metabolism; Pyruvate metabolism; Propanoate metabolism; Pantothenate and CoA biosynthesis; Terpenoid backbone biosynthesis; Sulfur metabolism
